AGORA2 Bacillus nov ERR2221302: Glutamate metabolism
Organism: Bacillus nov ERR2221302
10 reactions and 13 genes.

- 1-Pyrroline-5-carboxylate + 2 H2O + NAD+ => L-glutamate + H+ + NADH in the cytosol. 1-pyrroline-5-carboxylate dehydrogenase (EC 1.5.1.12), encoded by ERR2221302.contigs.RAST.CDS.3851.
- ATP + L-glutamate + Ammonium => ADP + L-glutamine + H+ + phosphate in the cytosol. Glutamine Synthetase (EC 6.3.1.2), encoded by ERR2221302.contigs.RAST.CDS.2677.
- L-glutamine + H2O => L-glutamate + Ammonium in the cytosol. glutaminase (EC 1.4.1.13, 1.4.7.1, 3.5.1.2, 3.5.1.38, 4.3.3.6, 6.3.4.2, 6.3.5.2, 6.3.5.4, 6.3.5.5), encoded by ERR2221302.contigs.RAST.CDS.2232.
- L-glutamate + H+ => 4-Aminobutanoate + CO2 in the cytosol. Glutamate Decarboxylase (EC 4.1.1.15), encoded by ERR2221302.contigs.RAST.CDS.2010.
- 4-Aminobutanoate + 2-Oxoglutarate => L-glutamate + Succinic semialdehyde in the cytosol. 4-aminobutyrate transaminase (EC 2.6.1.19), encoded by ERR2221302.contigs.RAST.CDS.3676 or ERR2221302.contigs.RAST.CDS.3866.
- L-glutamate + H2O + NAD+ => 2-Oxoglutarate + H+ + NADH + Ammonium in the cytosol. glutamate dehydrogenase (NAD) (EC 1.4.1.4), encoded by ERR2221302.contigs.RAST.CDS.4912.
- 2-Oxoglutarate + D-alanine <=> D-Glutamate + Pyruvate in the cytosol. D-alanine transaminase (EC 2.6.1.21), encoded by ERR2221302.contigs.RAST.CDS.4115 or ERR2221302.contigs.RAST.CDS.2148.
- D-Glutamate <=> L-glutamate in the cytosol. glutamate racemase (EC 5.1.1.3), encoded by ERR2221302.contigs.RAST.CDS.3733 or ERR2221302.contigs.RAST.CDS.6481.
- 2 L-glutamate + NADP+ <=> 2-Oxoglutarate + L-glutamine + H+ + NADPH in the cytosol. L-Glutamate:NADP+ oxidoreductase (transaminating) (EC 1.4.1.13), encoded by unknown gene and (ERR2221302.contigs.RAST.CDS.2202 or ERR2221302.contigs.RAST.CDS.3067).
- L-Glutamate 5-semialdehyde + H2O + NAD+ => L-glutamate + 2 H+ + NADH in the cytosol. 1-pyrroline-5-carboxylate dehydrogenase (EC 1.5.1.12), encoded by ERR2221302.contigs.RAST.CDS.3851.